2-Oxocarboxylic acid metabolism - Xanthomonas sp. SS
KEGG pathway xas01210
Organism: Xanthomonas sp. SS (Prokaryotes > Bacteria > other Gammaproteobacteria > Xanthomonas)
The steps and any description are KEGG's general ones. This genome's genes are matched to them by orthology.
Class: Pathway map

2-Oxocarboxylic acids, also called 2-oxo acids and alpha-keto acids, are the most elementary set of metabolites that includes pyruvate (2-oxopropanoate), 2-oxobutanoate, oxaloacetate (2-oxosuccinate) and 2-oxoglutarate. This diagram illustrates the architecture of chain extension and modification reaction modules for 2-oxocarboxylic acids. The chain extension module RM001 is a tricarboxylic pathway where acetyl-CoA derived carbon is used to extend the chain length by one. The chain modification modules RM002 (including RM032) and RM033, together with a reductive amination step (RC00006 or RC00036), generate basic and branched-chain amino acids, respectively. The modification module RM030 is used in the biosynthesis of glucosinolates, a class of plant secondary metabolites, for conversion to oxime followed by addition of thio-glucose moiety. Furthermore, the chain extension from 2-oxoadipate to 2-oxosuberate is followed by coenzyme B biosynthesis in methonogenic archaea.

[Valine/isoleucine biosynthesis, pyruvate => valine / 2-oxobutanoate => isoleucine (module M00019, complete in this genome)]
(1) Pyruvate => (S)-2-Acetolactate. (S)-2-Acetolactate + CO2 <=> 2 Pyruvate (R00226, EC 2.2.1.6). Catalysed by acetolactate synthase I/II/III large subunit: HEP74_00829; acetolactate synthase II small subunit: HEP74_00828.
(2) (S)-2-Acetolactate <=> 3-Hydroxy-3-methyl-2-oxobutanoic acid (R05071, EC 1.1.1.86). Catalysed by ketol-acid reductoisomerase: HEP74_00830.
(3) 3-Hydroxy-3-methyl-2-oxobutanoic acid => (R)-2,3-Dihydroxy-3-methylbutanoate. (R)-2,3-Dihydroxy-3-methylbutanoate + NADP+ <=> 3-Hydroxy-3-methyl-2-oxobutanoic acid + NADPH + H+ (R04440, EC 1.1.1.86). Catalysed by ketol-acid reductoisomerase: HEP74_00830.
* Alternative to steps 2-3: (S)-2-Acetolactate => (R)-2,3-Dihydroxy-3-methylbutanoate. (R)-2,3-Dihydroxy-3-methylbutanoate + NADP+ <=> (S)-2-Acetolactate + NADPH + H+ (R04439, EC 1.1.1.86). Catalysed by ketol-acid reductoisomerase: HEP74_00830.
(4) (R)-2,3-Dihydroxy-3-methylbutanoate => 3-Methyl-2-oxobutanoic acid. (R)-2,3-Dihydroxy-3-methylbutanoate <=> 3-Methyl-2-oxobutanoic acid + H2O (R04441, EC 4.2.1.9). Catalysed by dihydroxy-acid dehydratase: ilvD (HEP74_00398).
(5) 3-Methyl-2-oxobutanoic acid <=> L-Valine. L-Valine + 2-Oxoglutarate <=> 3-Methyl-2-oxobutanoic acid + L-Glutamate (R01214, EC 2.6.1.42). Catalysed by branched-chain amino acid aminotransferase: HEP74_03241.
(6) New starting compound: 2-Oxobutanoate => (S)-2-Aceto-2-hydroxybutanoate. Pyruvate + 2-Oxobutanoate <=> (S)-2-Aceto-2-hydroxybutanoate + CO2 (R08648, EC 2.2.1.6). Catalysed by acetolactate synthase I/II/III large subunit: HEP74_00829; acetolactate synthase II small subunit: HEP74_00828.
(7) (S)-2-Aceto-2-hydroxybutanoate <=> (R)-3-Hydroxy-3-methyl-2-oxopentanoate (R05069, EC 1.1.1.86). Catalysed by ketol-acid reductoisomerase: HEP74_00830.
(8) (R)-3-Hydroxy-3-methyl-2-oxopentanoate => (R)-2,3-Dihydroxy-3-methylpentanoate. (R)-2,3-Dihydroxy-3-methylpentanoate + NADP+ <=> (R)-3-Hydroxy-3-methyl-2-oxopentanoate + NADPH + H+ (R05068, EC 1.1.1.86). Catalysed by ketol-acid reductoisomerase: HEP74_00830.
(9) (R)-2,3-Dihydroxy-3-methylpentanoate => (S)-3-Methyl-2-oxopentanoic acid. (R)-2,3-Dihydroxy-3-methylpentanoate <=> (S)-3-Methyl-2-oxopentanoic acid + H2O (R05070, EC 4.2.1.9). Catalysed by dihydroxy-acid dehydratase: ilvD.
(10) (S)-3-Methyl-2-oxopentanoic acid <=> L-Isoleucine. L-Isoleucine + 2-Oxoglutarate <=> (S)-3-Methyl-2-oxopentanoic acid + L-Glutamate (R02199, EC 2.6.1.42). Catalysed by branched-chain amino acid aminotransferase: HEP74_03241.

[Citrate cycle, first carbon oxidation, oxaloacetate => 2-oxoglutarate (module M00010, complete in this genome)]
(1) Oxaloacetate + Acetyl-CoA => Citrate. Citrate + CoA <=> Acetyl-CoA + H2O + Oxaloacetate (R00351, EC 2.3.3.1, 2.3.3.5). Catalysed by citrate synthase: gltA (HEP74_00904), HEP74_03042; 2-methylcitrate synthase: HEP74_03039.
(2) Citrate => Isocitrate. Citrate <=> cis-Aconitate + H2O (R01325, EC 4.2.1.3). Catalysed by aconitate hydratase: acnA (HEP74_02222); aconitate hydratase 2 / 2-methylisocitrate dehydratase: acnB (HEP74_02219). Then: Isocitrate <=> cis-Aconitate + H2O (R01900, EC 4.2.1.3). Catalysed by aconitate hydratase: acnA; aconitate hydratase 2 / 2-methylisocitrate dehydratase: acnB. Alternatively: Citrate <=> Isocitrate (R01324, EC 4.2.1.3). Catalysed by aconitate hydratase: acnA; aconitate hydratase 2 / 2-methylisocitrate dehydratase: acnB.
(3) Isocitrate => 2-Oxoglutarate. Isocitrate + NADP+ <=> Oxalosuccinate + NADPH + H+ (R01899, EC 1.1.1.42). Catalysed by isocitrate dehydrogenase: HEP74_00544. Then: Oxalosuccinate <=> 2-Oxoglutarate + CO2 (R00268, EC 1.1.1.42). Catalysed by isocitrate dehydrogenase: HEP74_00544. Alternatively: Isocitrate + NADP+ <=> 2-Oxoglutarate + CO2 + NADPH + H+ (R00267, EC 1.1.1.42). Catalysed by isocitrate dehydrogenase: HEP74_00544. Alternatively: Isocitrate + NAD+ <=> 2-Oxoglutarate + CO2 + NADH + H+ (R00709, EC 1.1.1.41). Catalysed by isocitrate dehydrogenase (NAD+): icd (HEP74_03114).

[Ornithine biosynthesis, glutamate => ornithine (module M00028, complete in this genome)]
(1) L-Glutamate => N-Acetyl-L-glutamate. Acetyl-CoA + L-Glutamate <=> CoA + N-Acetyl-L-glutamate (R00259, EC 2.3.1.1). Catalysed by bifunctional N-acetylglutamate synthase/kinase: argB (HEP74_02503).
(2) N-Acetyl-L-glutamate => N-Acetyl-L-glutamate 5-phosphate. ATP + N-Acetyl-L-glutamate <=> ADP + N-Acetyl-L-glutamate 5-phosphate (R02649, EC 2.7.2.8). Catalysed by bifunctional N-acetylglutamate synthase/kinase: argB.
(3) N-Acetyl-L-glutamate 5-phosphate => N-Acetyl-L-glutamate 5-semialdehyde. N-Acetyl-L-glutamate 5-semialdehyde + Orthophosphate + NADP+ <=> N-Acetyl-L-glutamate 5-phosphate + NADPH + H+ (R03443, EC 1.2.1.38). Catalysed by N-acetyl-gamma-glutamyl-phosphate reductase: HEP74_02501.
(4) N-Acetyl-L-glutamate 5-semialdehyde => N-Acetylornithine. N-Acetylornithine + 2-Oxoglutarate <=> N-Acetyl-L-glutamate 5-semialdehyde + L-Glutamate (R02283, EC 2.6.1.11). Catalysed by acetylornithine/N-succinyldiaminopimelate aminotransferase: HEP74_00859.
(5) N-Acetylornithine => L-Ornithine. N-Acetylornithine + H2O <=> Acetate + L-Ornithine (R00669, EC 3.5.1.16). Catalysed by acetylornithine deacetylase: argE (HEP74_02504).

[Leucine biosynthesis, 2-oxoisovalerate => 2-oxoisocaproate (module M00432, complete in this genome)]
(1) 3-Methyl-2-oxobutanoic acid + Acetyl-CoA => alpha-Isopropylmalate. alpha-Isopropylmalate + CoA <=> Acetyl-CoA + 3-Methyl-2-oxobutanoic acid + H2O (R01213, EC 2.3.3.13). Catalysed by 2-isopropylmalate synthase: HEP74_00826, leuA (HEP74_01936).
(2) alpha-Isopropylmalate => (2R,3S)-3-Isopropylmalate. alpha-Isopropylmalate <=> 2-Isopropylmaleate + H2O (R03968, EC 4.2.1.33). Catalysed by 3-isopropylmalate/(R)-2-methylmalate dehydratase large subunit: HEP74_00824; 3-isopropylmalate/(R)-2-methylmalate dehydratase small subunit: HEP74_00822. Then: (2R,3S)-3-Isopropylmalate <=> 2-Isopropylmaleate + H2O (R04001, EC 4.2.1.33). Catalysed by 3-isopropylmalate/(R)-2-methylmalate dehydratase large subunit: HEP74_00824; 3-isopropylmalate/(R)-2-methylmalate dehydratase small subunit: HEP74_00822.
(3) (2R,3S)-3-Isopropylmalate => 4-Methyl-2-oxopentanoate. (2R,3S)-3-Isopropylmalate + NAD+ <=> (2S)-2-Isopropyl-3-oxosuccinate + NADH + H+ (R04426, EC 1.1.1.85). Catalysed by 3-isopropylmalate dehydrogenase: HEP74_00821. Then: 4-Methyl-2-oxopentanoate + CO2 <=> (2S)-2-Isopropyl-3-oxosuccinate (R01652). Non-enzymatic.

[Isoleucine biosynthesis, pyruvate => 2-oxobutanoate (module M00535, partly present)]
(1) Pyruvate => (R)-2-Methylmalate. Reaction R07399. No gene is listed for this step.
(2) (R)-2-Methylmalate => 2-Methylmaleate. (R)-2-Methylmalate <=> 2-Methylmaleate + H2O (R03896, EC 4.2.1.35). Catalysed by 3-isopropylmalate/(R)-2-methylmalate dehydratase large subunit: HEP74_00824; 3-isopropylmalate/(R)-2-methylmalate dehydratase small subunit: HEP74_00822.
(3) 2-Methylmaleate => D-erythro-3-Methylmalate. 2-Methylmaleate + H2O <=> D-erythro-3-Methylmalate (R03898, EC 4.2.1.35). Catalysed by 3-isopropylmalate/(R)-2-methylmalate dehydratase large subunit: HEP74_00824; 3-isopropylmalate/(R)-2-methylmalate dehydratase small subunit: HEP74_00822.
(4) D-erythro-3-Methylmalate => 2-Oxobutanoate. 2-Oxobutanoate + CO2 + NADH + H+ <=> D-erythro-3-Methylmalate + NAD+ (R00994, EC 1.1.1.85). Catalysed by 3-isopropylmalate dehydrogenase: HEP74_00821.

[Further reactions]
* 4-Phospho-L-aspartate => L-Aspartate 4-semialdehyde. L-Aspartate 4-semialdehyde + Orthophosphate + NADP+ <=> 4-Phospho-L-aspartate + NADPH + H+ (R02291, EC 1.2.1.11). Catalysed by aspartate-semialdehyde dehydrogenase: HEP74_02645.
* 2-Oxoglutarate <=> L-Glutamate. L-Alanine + 2-Oxoglutarate <=> Pyruvate + L-Glutamate (R00258, EC 2.6.1.2). Catalysed by alanine-synthesizing transaminase: HEP74_00789.
* 2-Oxoglutarate => Succinyl-CoA. 2-Oxoglutarate + CoA + NAD+ <=> Succinyl-CoA + CO2 + NADH + H+ (R08549, EC 1.2.1.105). Catalysed by 2-oxoglutarate dehydrogenase E1 component: HEP74_01834; dihydrolipoyl dehydrogenase: HEP74_01832, lpdA (HEP74_03614); 2-oxoglutarate dehydrogenase E2 component (dihydrolipoamide succinyltransferase): HEP74_01833.
* 2-Oxoadipate => Glutaryl-CoA. 2-Oxoadipate + CoA + NAD+ <=> Glutaryl-CoA + CO2 + NADH + H+ (R01933, EC 1.2.1.-). Catalysed by dihydrolipoyl dehydrogenase: HEP74_01832, lpdA; 2-oxoglutarate dehydrogenase E2 component (dihydrolipoamide succinyltransferase): HEP74_01833.
* 2-Oxoadipate <=> L-2-Aminoadipate. L-2-Aminoadipate + 2-Oxoglutarate <=> 2-Oxoadipate + L-Glutamate (R01939, EC 2.6.1.39). Catalysed by 2-aminoadipate transaminase: HEP74_02240.
* Pyruvate => Acetyl-CoA. Pyruvate + CoA + NAD+ <=> Acetyl-CoA + CO2 + NADH + H+ (R00209, EC 1.2.1.104). Catalysed by pyruvate dehydrogenase E1 component: HEP74_03732; dihydrolipoyl dehydrogenase: HEP74_01832, lpdA; pyruvate dehydrogenase E2 component (dihydrolipoyllysine-residue acetyltransferase): HEP74_03615.
* 3-Methyl-2-oxobutanoic acid => 2-Methylpropanoyl-CoA. 3-Methyl-2-oxobutanoic acid + CoA + NAD+ <=> 2-Methylpropanoyl-CoA + CO2 + NADH + H+ (R01210, EC 1.2.1.25). Catalysed by 2-oxoisovalerate dehydrogenase E1 component subunit alpha: HEP74_03863; 2-oxoisovalerate dehydrogenase E1 component subunit beta: HEP74_03864; dihydrolipoyl dehydrogenase: HEP74_01832, lpdA; 2-oxoisovalerate dehydrogenase E2 component (dihydrolipoyl transacylase): HEP74_03866.
* 2-Oxobutanoate <=> (S)-2-Aminobutanoate. (S)-2-Aminobutanoate + 2-Oxoglutarate <=> 2-Oxobutanoate + L-Glutamate (R10991, EC 2.6.1.42). Catalysed by branched-chain amino acid aminotransferase: HEP74_03241.
* (S)-3-Methyl-2-oxopentanoic acid => (S)-2-Methylbutanoyl-CoA. (S)-3-Methyl-2-oxopentanoic acid + CoA + NAD+ <=> (S)-2-Methylbutanoyl-CoA + CO2 + NADH + H+ (R03171, EC 1.2.1.25). Catalysed by 2-oxoisovalerate dehydrogenase E1 component subunit alpha: HEP74_03863; 2-oxoisovalerate dehydrogenase E1 component subunit beta: HEP74_03864; dihydrolipoyl dehydrogenase: HEP74_01832, lpdA; 2-oxoisovalerate dehydrogenase E2 component (dihydrolipoyl transacylase): HEP74_03866.
* alpha-Isopropylmalate => (2R,3S)-3-Isopropylmalate. (2R,3S)-3-Isopropylmalate <=> alpha-Isopropylmalate (R10170, EC 4.2.1.33). Catalysed by 3-isopropylmalate/(R)-2-methylmalate dehydratase large subunit: HEP74_00824; 3-isopropylmalate/(R)-2-methylmalate dehydratase small subunit: HEP74_00822.
* (2R,3S)-3-Isopropylmalate => 4-Methyl-2-oxopentanoate. (2R,3S)-3-Isopropylmalate + NAD+ <=> 4-Methyl-2-oxopentanoate + CO2 + NADH + H+ (R10052, EC 1.1.1.85). Catalysed by 3-isopropylmalate dehydrogenase: HEP74_00821.
* 4-Methyl-2-oxopentanoate <=> L-Leucine. L-Leucine + 2-Oxoglutarate <=> 4-Methyl-2-oxopentanoate + L-Glutamate (R01090, EC 2.6.1.42). Catalysed by branched-chain amino acid aminotransferase: HEP74_03241.
* 4-Methyl-2-oxopentanoate => 3-Methylbutanoyl-CoA. 4-Methyl-2-oxopentanoate + CoA + NAD+ <=> 3-Methylbutanoyl-CoA + CO2 + NADH + H+ (R01651, EC 1.2.1.25). Catalysed by 2-oxoisovalerate dehydrogenase E1 component subunit alpha: HEP74_03863; 2-oxoisovalerate dehydrogenase E1 component subunit beta: HEP74_03864; dihydrolipoyl dehydrogenase: HEP74_01832, lpdA; 2-oxoisovalerate dehydrogenase E2 component (dihydrolipoyl transacylase): HEP74_03866.
* L-Alanine <=> Pyruvate. L-Alanine + Glyoxylate <=> Pyruvate + Glycine (R00369, EC 2.6.1.-). Catalysed by 2-aminoadipate transaminase: HEP74_02240.
* 2-(2'-Methylthio)ethylmalic acid <=> 3-(2'-Methylthio)ethylmalic acid (R08620, EC 4.2.1.170). Catalysed by 3-isopropylmalate/(R)-2-methylmalate dehydratase large subunit: HEP74_00824.
* Links 2-Oxo-5-methylthiopentanoic acid and Homomethionine. 2-Oxo-5-methylthiopentanoic acid + L-Amino acid <=> Homomethionine + 2-Oxo acid (R08622, EC 2.6.1.-). Catalysed by branched-chain amino acid aminotransferase: HEP74_03241.
* 2-(3'-Methylthio)propylmalic acid <=> 3-(3'-Methylthio)propylmalic acid (R08624, EC 4.2.1.170). Catalysed by 3-isopropylmalate/(R)-2-methylmalate dehydratase large subunit: HEP74_00824.
* Links 2-Oxo-6-methylthiohexanoic acid and Dihomomethionine. 2-Oxo-6-methylthiohexanoic acid + L-Amino acid <=> Dihomomethionine + 2-Oxo acid (R08626, EC 2.6.1.-). Catalysed by branched-chain amino acid aminotransferase: HEP74_03241.
* 2-(4'-Methylthio)butylmalic acid <=> 3-(4'-Methylthio)butylmalic acid (R08628, EC 4.2.1.170). Catalysed by 3-isopropylmalate/(R)-2-methylmalate dehydratase large subunit: HEP74_00824.
* 2-(5'-Methylthio)pentylmalic acid <=> 3-(5'-Methylthio)pentylmalic acid (R08634, EC 4.2.1.170). Catalysed by 3-isopropylmalate/(R)-2-methylmalate dehydratase large subunit: HEP74_00824.
* 2-(6'-Methylthio)hexylmalic acid <=> 3-(6'-Methylthio)hexylmalic acid (R08641, EC 4.2.1.170). Catalysed by 3-isopropylmalate/(R)-2-methylmalate dehydratase large subunit: HEP74_00824.
* 2-(7'-Methylthio)heptylmalic acid <=> 3-(7'-Methylthio)heptylmalic acid (R08645, EC 4.2.1.170). Catalysed by 3-isopropylmalate/(R)-2-methylmalate dehydratase large subunit: HEP74_00824.

[Modules complete in this genome]
* Valine/isoleucine biosynthesis, pyruvate => valine / 2-oxobutanoate => isoleucine (M00019)
* Ornithine biosynthesis, glutamate => ornithine (M00028)
* Citrate cycle, first carbon oxidation, oxaloacetate => 2-oxoglutarate (M00010)
* Citrate cycle, second carbon oxidation, 2-oxoglutarate => oxaloacetate (M00011)
* Leucine biosynthesis, 2-oxoisovalerate => 2-oxoisocaproate (M00432)
* Pyruvate oxidation, pyruvate => acetyl-CoA (M00307)

[Related pathways]
* Citrate cycle (TCA cycle); Arginine biosynthesis; Alanine, aspartate and glutamate metabolism; Glycine, serine and threonine metabolism; Cysteine and methionine metabolism; Valine, leucine and isoleucine biosynthesis; Lysine biosynthesis; Lysine degradation; Pyruvate metabolism; Propanoate metabolism; Methane metabolism
